One subsystem of filtered-Reactions.tbl (DriesClose/Validation-PaRMMoSaHN), a genome-scale metabolic model of an organism or community that the file does not name: 4 reactions and 2 genes.

reaction | equation | compartment | EC | gene rule | PMID
deamido-NAD+:ammonia ligase (AMP-forming) | NH3 + ATP + Deamido-NAD => 2 H+ + NAD + AMP + PPi | cytosol | 6.3.5.1 | KMAKEL_14305 | -
Deamido-NAD+:L-glutamine amido-ligase (AMP-forming) | H2O + ATP + L-Glutamine + Deamido-NAD => 2 H+ + NAD + L-Glutamate + AMP + PPi | cytosol | 6.3.5.1 | KMAKEL_14305 | -
Nicotinate D-ribonucleotide:diphosphate phosphoribosyltransferase | PRPP + Niacin => PPi + Nicotinate ribonucleotide | cytosol | 6.3.4.21, 2.4.2.11 | KMAKEL_07690 | -
nicotinic acid mononucleotide pyrophosphorylase | H2O + ATP + PRPP + Niacin => H+ + ADP + Phosphate + PPi + Nicotinate ribonucleotide | cytosol | 6.3.4.21, 2.4.2.11 | KMAKEL_07690 | -

Subsystem: NAD salvage pathway V (PNC V cycle)